One subsystem of AGORA 1.03 Kocuria rhizophila DC2201, a genome-scale metabolic model of Kocuria rhizophila DC2201: 11 reactions and 13 genes.

1. Carbamoyl-Phosphate Synthase (Glutamine-Hydrolysing), EC 6.3.5.5
   2 ATP + L-glutamine + H2O + Bicarbonate → 2 ADP + Carbamoyl phosphate + L-glutamate(1-) + 2 H+ + phosphate  (cytosol)
   Genes: 378753.3.peg.1301 or 378753.3.peg.1302

2. aspartate carbamoyltransferase, EC 2.1.3.2
   L-aspartate(1-) + Carbamoyl phosphate → N-Carbamoyl-L-aspartate + H+ + phosphate  (cytosol)
   Genes: 378753.3.peg.1305

3. Dihydroorotase, EC 3.5.2.3
   (S)-dihydroorotate + H2O ⇌ N-Carbamoyl-L-aspartate + H+  (cytosol)
   Genes: 378753.3.peg.1304

4. CTP Synthase (Glutamine), EC 6.3.4.2
   ATP + L-glutamine + H2O + UTP → ADP + CTP + L-glutamate(1-) + 2 H+ + phosphate  (cytosol)
   Genes: 378753.3.peg.1515

5. dihydoorotic acid dehydrogenase (quinone8)
   (S)-dihydroorotate + Ubiquinone-8 → Orotate + Ubiquinol-8  (cytosol)
   Genes: 378753.3.peg.1262

6. Orotidine-5-phosphate pyrophosphate phosphoribosyltransferase
   Orotate + 5-Phospho-alpha-D-ribose 1-diphosphate → Orotidine 5-phosphate + Diphosphate  (cytosol)
   Genes: 378753.3.peg.184

7. Orotidine-5-Phosphate Decarboxylase, EC 4.1.1.23
   H+ + Orotidine 5-phosphate → CO2 + UMP  (cytosol)
   Genes: 378753.3.peg.1300

8. dihydroorotic acid (menaquinone-8)
   (S)-dihydroorotate + Menaquinone 8 → Menaquinol 8 + Orotate  (cytosol)
   Genes: 378753.3.peg.1262

9. thymidine kinase GTPThymidine
   GTP + Thymidine → dTMP + GDP + H+  (cytosol)

10. Uridine Kinase (ATP:Uridine), EC 2.7.1.213, 2.7.1.48
   ATP + Uridine → ADP + H+ + UMP  (cytosol)

11. yUMP synthetase
   alpha-D-Ribose 5-phosphate + uracil ⇌ H2O + Pseudouridine 5-phosphate  (cytosol)
   Genes: (g.1142.peg.843 and g.1142.peg.1304) or unknown genes and g.1142.peg.1412 and unknown gene and g.1142.peg.35 and g.1142.peg.745)

Genes: 378753.3.peg.1305, 378753.3.peg.1301, 378753.3.peg.1302, 378753.3.peg.1515, 378753.3.peg.1262, 378753.3.peg.1304, 378753.3.peg.1300, 378753.3.peg.184, g.1142.peg.843, g.1142.peg.1304, g.1142.peg.1412, g.1142.peg.35, g.1142.peg.745

Subsystem: Pyrimidine synthesis